A KEGG organism pathway
Organism: Haloplanus rallus (Prokaryotes > Archaea > Methanobacteriota > Haloplanus) (part 5 of 5)
Genes are placed on KEGG's reference pathway by orthology. The organism may not use every step.

## Further reactions
dATP <=> dADP. dATP + Pyruvate <=> dADP + Phosphoenolpyruvate (R01138, EC 2.7.1.40). Catalysed by pyruvate kinase: pyk.
dADP <=> dAMP. ATP + dAMP <=> ADP + dADP (R01547, EC 2.7.4.3). Catalysed by adenylate kinase: EI982_14740; adenylate kinase: EI982_07040.
dAMP <=> Deoxyadenosine. dAMP + H2O <=> Deoxyadenosine + Orthophosphate (R02088, EC 3.1.3.5). Catalysed by 5'/3'-nucleotidase: surE.
Cob(I)yrinate a,c diamide <=> Adenosyl cobyrinate a,c diamide. Cob(I)yrinate a,c diamide + ATP <=> Adenosyl cobyrinate a,c diamide + Triphosphate (R05220, EC 2.5.1.17). Catalysed by cob(I)alamin adenosyltransferase: EI982_17255; cob(I)alamin adenosyltransferase: EI982_09785.
1-(5'-Phosphoribosyl)-5-amino-4-imidazolecarboxamide <=> 5-Amino-4-imidazolecarboxyamide. 1-(5'-Phosphoribosyl)-5-amino-4-imidazolecarboxamide + Diphosphate <=> 5-Amino-4-imidazolecarboxyamide + 5-Phospho-alpha-D-ribose 1-diphosphate (R04378, EC 2.4.2.7). Catalysed by adenine phosphoribosyltransferase: EI982_04480.
2-Oxobutanoate <=> Propanoyl-CoA. 2 Oxidized ferredoxin + 2-Oxobutanoate + CoA <=> 2 Reduced ferredoxin + Propanoyl-CoA + CO2 + 2 H+ (R01199, EC 1.2.7.1). Catalysed by pyruvate ferredoxin oxidoreductase alpha subunit: EI982_07085; pyruvate ferredoxin oxidoreductase beta subunit: EI982_07080.
D-Fructose <=> D-Fructose 6-phosphate. ATP + D-Fructose <=> ADP + D-Fructose 6-phosphate (R00760, EC 2.7.1.4). Catalysed by fructokinase: EI982_02845.
D-Fructose <=> D-Fructose 1-phosphate. ATP + D-Fructose <=> ADP + D-Fructose 1-phosphate (R00866, EC 2.7.1.3). Catalysed by ketohexokinase: EI982_02905, EI982_17995.
D-Fructose 1-phosphate <=> Glycerone phosphate. D-Fructose 1-phosphate <=> Glycerone phosphate + D-Glyceraldehyde (R02568, EC 4.1.2.13). Catalysed by fructose-bisphosphate aldolase, class I: EI982_02900, EI982_03915; fructose-bisphosphate aldolase / 2-amino-3,7-dideoxy-D-threo-hept-6-ulosonate synthase: EI982_07830.
CMP <=> Cytidine. CMP + H2O <=> Cytidine + Orthophosphate (R00511, EC 3.1.3.5). Catalysed by 5'/3'-nucleotidase: surE.
Cytidine <=> Uridine. Cytidine + H2O <=> Uridine + Ammonia (R01878, EC 3.5.4.5). Catalysed by cytidine deaminase: cdd (EI982_01610).
Uracil <=> Cytosine. Cytosine + H2O <=> Uracil + Ammonia (R00974, EC 3.5.4.1). Catalysed by cytosine/creatinine deaminase: EI982_04775.
CDP <=> CMP. ATP + CMP <=> ADP + CDP (R00512, EC 2.7.4.25). Catalysed by CMP/dCMP kinase: EI982_14725, EI982_16205.
dCTP <=> dUTP. dCTP + H2O <=> dUTP + Ammonia (R02325, EC 3.5.4.13). Catalysed by dCTP deaminase: EI982_09255.
dUDP <=> dUMP. ATP + dUMP <=> ADP + dUDP (R02098, EC 2.7.4.9). Catalysed by dTMP kinase: EI982_15485.
Cadaverine <=> 5-Aminopentanal. Cadaverine + H2O + Oxygen <=> 5-Aminopentanal + Ammonia + Hydrogen peroxide (R06740, EC 1.4.3.21). Catalysed by primary-amine oxidase: EI982_06190.
L-Serine <=> 5,10-Methylenetetrahydromethanopterin. L-Serine + 5,6,7,8-Tetrahydromethanopterin <=> 5,10-Methylenetetrahydromethanopterin + Glycine + H2O (R09099, EC 2.1.2.1). Catalysed by glycine hydroxymethyltransferase: EI982_11970, EI982_16550.
D-Glycerate <=> 2-Hydroxy-3-oxopropanoate. D-Glycerate + NAD+ <=> 2-Hydroxy-3-oxopropanoate + NADH + H+ (R01745, EC 1.1.1.60). Catalysed by 2-hydroxy-3-oxopropionate reductase: EI982_15040.
D-Glycerate <=> 2-Hydroxy-3-oxopropanoate. D-Glycerate + NADP+ <=> 2-Hydroxy-3-oxopropanoate + NADPH + H+ (R01747, EC 1.1.1.60). Catalysed by 2-hydroxy-3-oxopropionate reductase: EI982_15040.
Uroporphyrinogen I <=> Coproporphyrinogen I. Uroporphyrinogen I <=> Coproporphyrinogen I + 4 CO2 (R04972, EC 4.1.1.37). Catalysed by uroporphyrinogen decarboxylase: hemE.
Protoporphyrin <=> Magnesium protoporphyrin. ATP + Protoporphyrin + Magnesium cation + H2O <=> ADP + Orthophosphate + Magnesium protoporphyrin + 2 H+ (R03877, EC 6.6.1.1). Catalysed by magnesium chelatase subunit D: EI982_05780.
Heme <=> Heme O. Heme + H2O + trans,trans-Farnesyl diphosphate <=> Heme O + Diphosphate (R07411, EC 2.5.1.141). Catalysed by heme o synthase: cyoE (EI982_06390).
Heme O <=> Heme A. Heme O + H2O + 2 Acceptor <=> Heme A + 2 Reduced acceptor (R07412, EC 1.17.99.9). Catalysed by heme a synthase: EI982_16175.
Hydroxyproline <=> L-1-Pyrroline-3-hydroxy-5-carboxylate. Hydroxyproline + NAD+ <=> L-1-Pyrroline-3-hydroxy-5-carboxylate + NADH + H+ (R03291, EC 1.5.1.2). Catalysed by pyrroline-5-carboxylate reductase: proC.
Hydroxyproline <=> L-1-Pyrroline-3-hydroxy-5-carboxylate. Hydroxyproline + NADP+ <=> L-1-Pyrroline-3-hydroxy-5-carboxylate + NADPH + H+ (R03293, EC 1.5.1.2). Catalysed by pyrroline-5-carboxylate reductase: proC.
alpha-D-Ribose 1-phosphate <=> D-Ribose 5-phosphate (R01057, EC 5.4.2.2, 5.4.2.7). Catalysed by phosphomannomutase / phosphoglucomutase: glmM; phosphopentomutase: EI982_17850.
UMP <=> Uridine. UMP + H2O <=> Uridine + Orthophosphate (R00963, EC 3.1.3.5). Catalysed by 5'/3'-nucleotidase: surE.
UMP <=> Uracil. UMP + Diphosphate <=> Uracil + 5-Phospho-alpha-D-ribose 1-diphosphate (R00966, EC 2.4.2.9). Catalysed by uracil phosphoribosyltransferase: upp (EI982_12045).
Riboflavin <=> FMN. CTP + Riboflavin <=> CDP + FMN (R08574, EC 2.7.1.161). Catalysed by riboflavin kinase, archaea type: EI982_11205.
Thiamin diphosphate <=> Thiamin triphosphate. Thiamin diphosphate + ADP <=> Thiamin triphosphate + AMP (R11319, EC 2.7.4.3). Catalysed by adenylate kinase: EI982_14740.
Inositol 1-phosphate <=> myo-Inositol. Inositol 1-phosphate + H2O <=> myo-Inositol + Orthophosphate (R01185, EC 3.1.3.25). Catalysed by myo-inositol-1(or 4)-monophosphatase: EI982_04720.
Links Ubiquinol and Ubiquinone. 2 Ubiquinol + Oxygen + 4 H+ <=> 2 Ubiquinone + 2 H2O + 4 H+ (R11325, EC 7.1.1.7). Catalysed by cytochrome bd ubiquinol oxidase subunit I: EI982_03415; cytochrome bd ubiquinol oxidase subunit II: EI982_03410.
L-Xylulose <=> L-Xylulose 1-phosphate. ATP + L-Xylulose <=> ADP + L-Xylulose 1-phosphate (R01902, EC 2.7.1.5). Catalysed by rhamnulokinase: EI982_02860.
Adenosyl cobyrinate hexaamide <=> Adenosyl cobinamide. Adenosyl cobyrinate hexaamide + (R)-1-Aminopropan-2-ol <=> Adenosyl cobinamide + H2O (R05226, EC 3.5.1.90). Catalysed by adenosylcobinamide hydrolase: EI982_09780.
(Indol-3-yl)acetamide <=> Indole-3-acetate. (Indol-3-yl)acetamide + H2O <=> Indole-3-acetate + Ammonia (R03096, EC 3.5.1.4). Catalysed by amidase: EI982_05190, EI982_07000, EI982_10005.
3-Indoleacetonitrile <=> Indole-3-acetate. 3-Indoleacetonitrile + 2 H2O <=> Indole-3-acetate + Ammonia (R03093, EC 3.5.5.1). Catalysed by nitrilase: EI982_07055.
3-Hydroxyanthranilate <=> Cinnavalininate. 2 3-Hydroxyanthranilate + 4 Oxygen <=> Cinnavalininate + 2 Superoxide + 2 Hydrogen peroxide + 2 H+ (R02670, EC 1.11.1.21). Catalysed by catalase-peroxidase: katG.
Nicotinate D-ribonucleotide <=> Nicotinate. Nicotinate D-ribonucleotide + Diphosphate + ADP + Orthophosphate <=> Nicotinate + 5-Phospho-alpha-D-ribose 1-diphosphate + ATP + H2O + H+ (R01724, EC 6.3.4.21). Catalysed by nicotinate phosphoribosyltransferase: EI982_11370.
Nicotinate D-ribonucleotide <=> Nicotinate D-ribonucleoside. Nicotinate D-ribonucleotide + H2O <=> Nicotinate D-ribonucleoside + Orthophosphate (R03346, EC 3.1.3.5). Catalysed by 5'/3'-nucleotidase: surE.
NAD+ <=> NADP+. ATP + NAD+ <=> ADP + NADP+ (R00104, EC 2.7.1.23). Catalysed by NAD+ kinase: EI982_07260, EI982_15970.
NAD+ <=> NADP+. NADPH + NAD+ + H+ <=> NADP+ + NADH + H+ (R13176, EC 7.1.1.1). Catalysed by proton-translocating NAD(P)+ transhydrogenase subunit alpha: EI982_15895, EI982_15900; proton-translocating NAD(P)+ transhydrogenase subunit beta: EI982_15890.
dGDP <=> dGTP. dGTP + Pyruvate <=> dGDP + Phosphoenolpyruvate (R01858, EC 2.7.1.40). Catalysed by pyruvate kinase: pyk.
dCDP <=> dCMP. ATP + dCMP <=> ADP + dCDP (R01665, EC 2.7.4.25). Catalysed by CMP/dCMP kinase: EI982_14725, EI982_16205.
L-Alanine <=> Pyruvate. L-Alanine + NAD+ + H2O <=> Pyruvate + Ammonia + NADH + H+ (R00396, EC 1.4.1.1). Catalysed by alanine dehydrogenase: EI982_09200.
Formate <=> CO2. Formate + Coenzyme F420 <=> CO2 + Reduced coenzyme F420 (R10797, EC 1.17.98.3). Catalysed by formate dehydrogenase (coenzyme F420) alpha subunit: EI982_15430.
4-Guanidinobutanamide <=> 4-Guanidinobutanoate. 4-Guanidinobutanamide + H2O <=> 4-Guanidinobutanoate + Ammonia (R03180, EC 3.5.1.4). Catalysed by amidase: EI982_05190, EI982_07000, EI982_10005.
Indole <=> L-Tryptophan. L-Serine + Indole <=> L-Tryptophan + H2O (R00674, EC 4.2.1.20). Catalysed by tryptophan synthase alpha chain: EI982_07835; tryptophan synthase beta chain: trpB.
D-Glucono-1,5-lactone <=> D-Glucose. D-Glucose + Quinone <=> D-Glucono-1,5-lactone + Hydroquinone (R00305, EC 1.1.5.9). Catalysed by glucose dehydrogenase: EI982_06995.
O-Phospho-L-serine <=> L-Cysteine. O-Phospho-L-serine + Hydrogen sulfide <=> L-Cysteine + Orthophosphate (R07274, EC 2.5.1.47). Catalysed by cysteine synthase: EI982_06325, cysK.
Thiamine <=> 5-(2-Hydroxyethyl)-4-methylthiazole + 4-Amino-5-hydroxymethyl-2-methylpyrimidine. Thiamine + H2O <=> 4-Amino-5-hydroxymethyl-2-methylpyrimidine + 5-(2-Hydroxyethyl)-4-methylthiazole + H+ (R02133, EC 3.5.99.2). Catalysed by thiaminase (transcriptional activator TenA): tenA (EI982_05880).
4-Amino-5-aminomethyl-2-methylpyrimidine <=> 4-Amino-5-hydroxymethyl-2-methylpyrimidine. 4-Amino-5-aminomethyl-2-methylpyrimidine + H2O <=> 4-Amino-5-hydroxymethyl-2-methylpyrimidine + Ammonia (R09993, EC 3.5.99.2). Catalysed by thiaminase (transcriptional activator TenA): tenA.
Thymidine <=> dTMP. dTMP + H2O <=> Thymidine + Orthophosphate (R01569, EC 3.1.3.5). Catalysed by 5'/3'-nucleotidase: surE.
Biotin <=> Biotinyl-5'-AMP. ATP + Biotin <=> Diphosphate + Biotinyl-5'-AMP (R01074, EC 6.3.4.15). Catalysed by BirA family transcriptional regulator, biotin operon repressor / biotin---[acetyl-CoA-carboxylase] ligase: EI982_17395.
Biotinyl-5'-AMP <=> Holo-[carboxylase]. Biotinyl-5'-AMP + Apo-[carboxylase] <=> AMP + Holo-[carboxylase] (R05145, EC 6.3.4.15). Catalysed by BirA family transcriptional regulator, biotin operon repressor / biotin---[acetyl-CoA-carboxylase] ligase: EI982_17395.
HCO3- <=> CO2. HCO3- + H+ <=> CO2 + H2O (R10092, EC 4.2.1.1). Catalysed by carbonic anhydrase: EI982_07330, EI982_10195.
S-Adenosyl-L-homocysteine <=> S-Inosyl-L-homocysteine. S-Adenosyl-L-homocysteine + H2O <=> S-Inosyl-L-homocysteine + Ammonia (R00193, EC 3.5.4.28). Catalysed by 5-methylthioadenosine/S-adenosylhomocysteine deaminase: EI982_13765.
4a-Hydroxytetrahydrobiopterin <=> Dihydrobiopterin. 4a-Hydroxytetrahydrobiopterin <=> Dihydrobiopterin + H2O (R04734, EC 4.2.1.96). Catalysed by 4a-hydroxytetrahydrobiopterin dehydratase: EI982_13955, EI982_15165.
Tetrahydrobiopterin <=> 7,8-Dihydrobiopterin. Tetrahydrobiopterin + NADP+ <=> 7,8-Dihydrobiopterin + NADPH + H+ (R11765, EC 1.5.1.3). Catalysed by dihydrofolate reductase: EI982_17340.
Tyramine <=> 4-Hydroxyphenylacetaldehyde. Tyramine + H2O + Oxygen <=> 4-Hydroxyphenylacetaldehyde + Ammonia + Hydrogen peroxide (R02382, EC 1.4.3.21). Catalysed by primary-amine oxidase: EI982_06190.
1,3-Diaminopropane <=> 3-Aminopropanal. 1,3-Diaminopropane + Oxygen + H2O <=> 3-Aminopropanal + Ammonia + Hydrogen peroxide (R03139, EC 1.4.3.21). Catalysed by primary-amine oxidase: EI982_06190.
Formaldehyde <=> Formate. Formaldehyde + NAD+ + H2O <=> Formate + NADH + H+ (R00604, EC 1.2.1.46). Catalysed by glutathione-independent formaldehyde dehydrogenase: EI982_04330.
D-Galactaro-1,4-lactone <=> 5-Dehydro-4-deoxy-D-glucarate (R10847, EC 5.5.1.27). Catalysed by D-galactarolactone cycloisomerase: EI982_05865, EI982_09005.
Molybdoenzyme molybdenum cofactor <=> Guanylyl molybdenum cofactor. Molybdoenzyme molybdenum cofactor + GTP <=> Guanylyl molybdenum cofactor + Diphosphate (R11581, EC 2.7.7.77). Catalysed by molybdenum cofactor guanylyltransferase: EI982_10410.
Dopamine <=> 3,4-Dihydroxyphenylacetaldehyde. Dopamine + H2O + Oxygen <=> 3,4-Dihydroxyphenylacetaldehyde + Ammonia + Hydrogen peroxide (R04300, EC 1.4.3.21). Catalysed by primary-amine oxidase: EI982_06190.
Propanoate <=> Propanoyl-CoA. ATP + Propanoate + CoA <=> ADP + Orthophosphate + Propanoyl-CoA (R00920, EC 6.2.1.13). Catalysed by acetate---CoA ligase (ADP-forming): EI982_04600.
Propanoate <=> Propanoyl-CoA. ATP + Propanoate + CoA <=> AMP + Diphosphate + Propanoyl-CoA (R00925, EC 6.2.1.1). Catalysed by acetyl-CoA synthetase: EI982_04715, acs.
myo-Inositol 4-phosphate <=> myo-Inositol. myo-Inositol 4-phosphate + H2O <=> myo-Inositol + Orthophosphate (R01186, EC 3.1.3.25). Catalysed by myo-inositol-1(or 4)-monophosphatase: EI982_04720.
N-Methylputrescine <=> 1-Methylpyrrolinium. N-Methylputrescine + Oxygen + H+ <=> 1-Methylpyrrolinium + Hydrogen peroxide + Ammonia (R04027, EC 1.4.3.21). Catalysed by primary-amine oxidase: EI982_06190.
3,4-Dihydroxymandelaldehyde <=> 3,4-Dihydroxyphenylethyleneglycol. 3,4-Dihydroxyphenylethyleneglycol + NAD+ <=> 3,4-Dihydroxymandelaldehyde + NADH + H+ (R04880, EC 1.1.1.1). Catalysed by alcohol dehydrogenase, propanol-preferring: EI982_16170.
Creatinine <=> Creatine. Creatinine + H2O <=> Creatine (R01884, EC 3.5.2.10). Catalysed by creatinine amidohydrolase: EI982_01385, EI982_13620.
Creatinine <=> N-Methylhydantoin. Creatinine + H2O <=> N-Methylhydantoin + Ammonia (R02922, EC 3.5.4.21). Catalysed by cytosine/creatinine deaminase: EI982_04775.
N-Methylhydantoin <=> N-Carbamoylsarcosine. ATP + N-Methylhydantoin + 2 H2O <=> ADP + Orthophosphate + N-Carbamoylsarcosine (R03187, EC 3.5.2.14). Catalysed by N-methylhydantoinase A: EI982_06280; N-methylhydantoinase B: EI982_06275.
sn-Glycerol 3-phosphate <=> Glycerone phosphate. sn-Glycerol 3-phosphate + FAD <=> Glycerone phosphate + FADH2 (R00848, EC 1.1.5.3). Catalysed by glycerol-3-phosphate dehydrogenase: EI982_17735.
1,2-Diacyl-3-alpha-D-glucosyl-sn-glycerol <=> alpha-Kojibiosyldiacylglycerol. UDP-glucose + 1,2-Diacyl-3-alpha-D-glucosyl-sn-glycerol <=> UDP + alpha-Kojibiosyldiacylglycerol (R05164, EC 2.4.1.208). Catalysed by 1,2-diacylglycerol-3-alpha-glucose alpha-1,2-glucosyltransferase: EI982_06760.
4-Deoxy-L-threo-hex-4-enopyranuronate <=> 5-Dehydro-4-deoxy-D-glucuronate (R13196, EC 4.2.99.25). Catalysed by unsaturated pyranuronate lyase: EI982_10470, EI982_15460.
CDP-diacylglycerol <=> Phosphatidylglycerophosphate. CDP-diacylglycerol + sn-Glycerol 3-phosphate <=> CMP + Phosphatidylglycerophosphate (R01801, EC 2.7.8.5). Catalysed by CDP-diacylglycerol---glycerol-3-phosphate 3-phosphatidyltransferase: EI982_12325.
D-Glucose 6-phosphate <=> D-Fructose 6-phosphate (R00771, EC 5.3.1.9). Catalysed by glucose-6-phosphate isomerase: EI982_10380.
Glutathione <=> Cys-Gly. Glutathione + H2O <=> Cys-Gly + L-Glutamate (R00494, EC 3.4.19.13). Catalysed by gamma-glutamyltranspeptidase / glutathione hydrolase: ggt (EI982_04920).
Glutathione <=> (5-L-Glutamyl)-L-amino acid. Glutathione + L-Amino acid <=> Cys-Gly + (5-L-Glutamyl)-L-amino acid (R01262, EC 2.3.2.2). Catalysed by gamma-glutamyltranspeptidase / glutathione hydrolase: ggt.
R-S-Glutathione <=> R-S-Cysteinylglycine. R-S-Glutathione + H2O <=> R-S-Cysteinylglycine + L-Glutamate (R03916, EC 2.3.2.2). Catalysed by gamma-glutamyltranspeptidase / glutathione hydrolase: ggt.
(R)-Malate <=> Pyruvate. (R)-Malate + NAD+ <=> Pyruvate + CO2 + NADH + H+ (R00215, EC 1.1.1.83). Catalysed by tartrate dehydrogenase/decarboxylase / D-malate dehydrogenase: EI982_09890.
Formamide <=> Ammonia. Formamide + H2O <=> Formate + Ammonia (R00524, EC 3.5.1.49). Catalysed by formamidase: EI982_06800, EI982_06825.
Nitrile <=> Ammonia. Nitrile + 2 H2O <=> Carboxylate + Ammonia (R00540, EC 3.5.5.1). Catalysed by nitrilase: EI982_07055.
L-Asparagine <=> L-Aspartate. ATP + L-Aspartate + L-Glutamine + H2O <=> AMP + Diphosphate + L-Asparagine + L-Glutamate (R00578, EC 6.3.5.4). Catalysed by asparagine synthase (glutamine-hydrolysing): EI982_04310.
ITP <=> IMP. ITP + H2O <=> IMP + Diphosphate (R00720, EC 3.6.1.66). Catalysed by XTP/dITP diphosphohydrolase: EI982_11585.
ITP <=> IDP. ATP + IDP <=> ADP + ITP (R00722, EC 2.7.4.6). Catalysed by nucleoside-diphosphate kinase: EI982_06155.
Ethanol <=> Acetaldehyde. Ethanol + NAD+ <=> Acetaldehyde + NADH + H+ (R00754, EC 1.1.1.1). Catalysed by alcohol dehydrogenase, propanol-preferring: EI982_16170.
D-Sorbitol <=> D-Fructose. D-Sorbitol + NAD+ <=> D-Fructose + NADH + H+ (R00875, EC 1.1.1.14). Catalysed by L-iditol 2-dehydrogenase: EI982_02910.
ADP-ribose <=> D-Ribose 5-phosphate. ADP-ribose + H2O <=> AMP + D-Ribose 5-phosphate (R01054, EC 3.6.1.13, 3.6.1.-). Catalysed by ADP-ribose diphosphatase: EI982_10600, EI982_10925.
O-Acetyl-L-homoserine <=> L-Homocysteine. O-Acetyl-L-homoserine + Hydrogen sulfide <=> L-Homocysteine + Acetate (R01287, EC 2.5.1.49). Catalysed by O-acetylhomoserine (thiol)-lyase: EI982_12165, EI982_12200.
5-Methylcytosine <=> Thymine. 5-Methylcytosine + H2O <=> Thymine + Ammonia (R01411, EC 3.5.4.1). Catalysed by cytosine/creatinine deaminase: EI982_04775.
D-Xylonate <=> 2-Dehydro-3-deoxy-D-xylonate. D-Xylonate <=> 2-Dehydro-3-deoxy-D-xylonate + H2O (R02429, EC 4.2.1.82). Catalysed by D-xylonate dehydratase: EI982_10770.
2-Dehydro-3-deoxy-D-xylonate <=> 2,5-Dioxopentanoate. 2-Dehydro-3-deoxy-D-xylonate <=> 2,5-Dioxopentanoate + H2O (R09186, EC 4.2.1.141). Catalysed by 2-dehydro-3-deoxy-D-arabinonate dehydratase: EI982_03010.
Cob(I)alamin <=> Cobamide coenzyme. ATP + Cob(I)alamin <=> Triphosphate + Cobamide coenzyme (R01492, EC 2.5.1.17). Catalysed by cob(I)alamin adenosyltransferase: EI982_17255; cob(I)alamin adenosyltransferase: EI982_09785.
Deoxycytidine <=> dCMP. dCMP + H2O <=> Deoxycytidine + Orthophosphate (R01664, EC 3.1.3.5). Catalysed by 5'/3'-nucleotidase: surE.
Pyridoxal <=> Pyridoxine. Pyridoxine + NADP+ <=> Pyridoxal + NADPH + H+ (R01708, EC 1.1.1.65). Catalysed by pyridoxine 4-dehydrogenase: EI982_06350.
(R)-S-Lactoylglutathione <=> (R)-Lactate. (R)-S-Lactoylglutathione + H2O <=> Glutathione + (R)-Lactate (R01736, EC 3.1.2.6). Catalysed by hydroxyacylglutathione hydrolase: EI982_09155, EI982_17345.
2-Keto-D-gluconic acid <=> D-Gluconic acid. D-Gluconic acid + FAD <=> 2-Keto-D-gluconic acid + FADH2 (R01741, EC 1.1.99.3). Catalysed by gluconate 2-dehydrogenase gamma chain: EI982_10060.
O-Acetyl-L-homoserine <=> L-Homoserine. Acetyl-CoA + L-Homoserine <=> CoA + O-Acetyl-L-homoserine (R01776, EC 2.3.1.31). Catalysed by homoserine O-acetyltransferase/O-succinyltransferase: metX.
O-Acetyl-L-homoserine <=> L-Homocysteine. O-Acetyl-L-homoserine + Thiosulfate + Thioredoxin + H+ <=> L-Homocysteine + Sulfite + Thioredoxin disulfide + Acetate (R02026). Catalysed by O-acetylhomoserine (thiol)-lyase: EI982_12165, EI982_12200.
Nicotinamide-beta-riboside <=> Nicotinamide D-ribonucleotide. Nicotinamide D-ribonucleotide + H2O <=> Nicotinamide-beta-riboside + Orthophosphate (R02323, EC 3.1.3.5). Catalysed by 5'/3'-nucleotidase: surE.
Nicotinamide D-ribonucleotide <=> NAD+. ATP + Nicotinamide D-ribonucleotide <=> Diphosphate + NAD+ (R00137, EC 2.7.7.1). Catalysed by nicotinamide-nucleotide adenylyltransferase: EI982_07865.
Nicotinamide D-ribonucleotide <=> Nicotinate D-ribonucleotide. Nicotinamide D-ribonucleotide + H2O <=> Nicotinate D-ribonucleotide + Ammonia (R02322, EC 3.5.1.42). Catalysed by nicotinamide-nucleotide amidase: EI982_15035.
L-Rhamnulose <=> L-Rhamnulose 1-phosphate. ATP + L-Rhamnulose <=> ADP + L-Rhamnulose 1-phosphate (R03014, EC 2.7.1.5). Catalysed by rhamnulokinase: EI982_02860.
Deoxycytidine <=> Deoxyuridine. Deoxycytidine + H2O <=> Deoxyuridine + Ammonia (R02485, EC 3.5.4.5). Catalysed by cytidine deaminase: cdd.
Deoxyuridine <=> dUMP. dUMP + H2O <=> Deoxyuridine + Orthophosphate (R02102, EC 3.1.3.5). Catalysed by 5'/3'-nucleotidase: surE.
Deoxyuridine <=> Uracil. Deoxyuridine + Orthophosphate <=> Uracil + 2-Deoxy-D-ribose 1-phosphate (R02484, EC 2.4.2.3). Catalysed by uridine phosphorylase: EI982_01605.
(R)-S-Lactoylglutathione <=> Methylglyoxal. (R)-S-Lactoylglutathione <=> Glutathione + Methylglyoxal (R02530, EC 4.4.1.5). Catalysed by lactoylglutathione lyase: EI982_07440, EI982_17445.
beta-D-Fructose 6-phosphate <=> alpha-D-Glucose 6-phosphate. alpha-D-Glucose 6-phosphate <=> beta-D-Fructose 6-phosphate (R02740, EC 5.3.1.9). Catalysed by glucose-6-phosphate isomerase: EI982_10380.
2-Deoxy-D-ribose 1-phosphate <=> 2-Deoxy-D-ribose 5-phosphate (R02749, EC 5.4.2.7). Catalysed by phosphopentomutase: EI982_17850.
2-Deoxy-D-ribose 5-phosphate <=> D-Glyceraldehyde 3-phosphate. 2-Deoxy-D-ribose 5-phosphate <=> D-Glyceraldehyde 3-phosphate + Acetaldehyde (R01066, EC 4.1.2.4). Catalysed by deoxyribose-phosphate aldolase: deoC (EI982_14785).
3-Oxoacyl-[acyl-carrier protein] <=> (3R)-3-Hydroxyacyl-[acyl-carrier protein]. (3R)-3-Hydroxyacyl-[acyl-carrier protein] + NADP+ <=> 3-Oxoacyl-[acyl-carrier protein] + NADPH + H+ (R02767, EC 1.1.1.100). Catalysed by 3-oxoacyl-[acyl-carrier protein] reductase: EI982_14405, EI982_16335, fabG.
XTP <=> Xanthosine 5'-phosphate. XTP + H2O <=> Xanthosine 5'-phosphate + Diphosphate (R02720, EC 3.6.1.66). Catalysed by XTP/dITP diphosphohydrolase: EI982_11585.
3'-AMP <=> Adenosine. 3'-AMP + H2O <=> Adenosine + Orthophosphate (R01562, EC 3.1.3.6). Catalysed by 5'/3'-nucleotidase: surE.
3'-UMP <=> Uridine. 3'-UMP + H2O <=> Uridine + Orthophosphate (R01877, EC 3.1.3.6). Catalysed by 5'/3'-nucleotidase: surE.
Carbamate <=> Carbamoyl phosphate. ATP + Carbamate <=> ADP + Carbamoyl phosphate (R01395, EC 6.3.5.5). Catalysed by carbamoyl-phosphate synthase large subunit: EI982_15975; carbamoyl-phosphate synthase small subunit: EI982_15145.
L-Selenocysteine <=> L-Alanine + Hydrogen selenide. L-Selenocysteine + Reduced acceptor <=> Hydrogen selenide + L-Alanine + Acceptor (R03599, EC 4.4.1.16). Catalysed by cysteine desulfurase / selenocysteine lyase: EI982_04190, EI982_13870.
Aminoacetone <=> Methylglyoxal. Aminoacetone + H2O + Oxygen <=> Methylglyoxal + Ammonia + Hydrogen peroxide (R02529, EC 1.4.3.21). Catalysed by primary-amine oxidase: EI982_06190.
Glutaminyl-tRNA <=> L-Glutamyl-tRNA(Gln). Glutaminyl-tRNA + L-Glutamate + Orthophosphate + ADP <=> L-Glutamyl-tRNA(Gln) + L-Glutamine + ATP + H2O (R03905, EC 6.3.5.7). Catalysed by aspartyl-tRNA(Asn)/glutamyl-tRNA(Gln) amidotransferase subunit A: gatA (EI982_04350), EI982_05225, EI982_05260; aspartyl-tRNA(Asn)/glutamyl-tRNA(Gln) amidotransferase subunit B: gatB (EI982_09020); aspartyl-tRNA(Asn)/glutamyl-tRNA(Gln) amidotransferase subunit C: gatC (EI982_04345); glutamyl-tRNA(Gln) amidotransferase subunit E: gatE (EI982_17465); glutamyl-tRNA(Gln) amidotransferase subunit D: gatD (EI982_15925).
3'-CMP <=> Cytidine. 3'-CMP + H2O <=> Cytidine + Orthophosphate (R02370, EC 3.1.3.6). Catalysed by 5'/3'-nucleotidase: surE.
2-Methylbut-2-enoyl-CoA <=> (S)-2-Methylbutanoyl-CoA. (S)-2-Methylbutanoyl-CoA + Acceptor <=> 2-Methylbut-2-enoyl-CoA + Reduced acceptor (R03172, EC 1.3.8.7). Catalysed by acyl-CoA dehydrogenase: EI982_05235, EI982_09040.
Selenohomocysteine <=> L-Selenomethionine. Selenohomocysteine + 5-Methyltetrahydropteroyltri-L-glutamate <=> L-Selenomethionine + Tetrahydropteroyltri-L-glutamate (R09365, EC 2.1.1.14). Catalysed by 5-methyltetrahydropteroyltriglutamate--homocysteine methyltransferase: EI982_06205, EI982_06210, EI982_15850.
L-Selenomethionine <=> Selenomethionyl-tRNA(Met). ATP + L-Selenomethionine + tRNA(Met) <=> AMP + Diphosphate + Selenomethionyl-tRNA(Met) (R04773, EC 6.1.1.10). Catalysed by methionyl-tRNA synthetase: EI982_08970.
Guanosine 3'-phosphate <=> Guanosine. Guanosine 3'-phosphate + H2O <=> Guanosine + Orthophosphate (R02148, EC 3.1.3.6). Catalysed by 5'/3'-nucleotidase: surE.
Ethanol <=> Acetaldehyde. Ethanol + 2 Ferricytochrome c <=> 2 Ferrocytochrome c + Acetaldehyde + 2 H+ (R05198, EC 1.1.2.8). Catalysed by alcohol dehydrogenase (cytochrome c): EI982_15415.
trans-3-Chloroallyl aldehyde <=> trans-3-Chloro-2-propene-1-ol. trans-3-Chloro-2-propene-1-ol + NAD+ <=> trans-3-Chloroallyl aldehyde + NADH + H+ (R05233, EC 1.1.1.1). Catalysed by alcohol dehydrogenase, propanol-preferring: EI982_16170.
cis-3-Chloroallyl aldehyde <=> cis-3-Chloro-2-propene-1-ol. cis-3-Chloro-2-propene-1-ol + NAD+ <=> cis-3-Chloroallyl aldehyde + NADH + H+ (R05234, EC 1.1.1.1). Catalysed by alcohol dehydrogenase, propanol-preferring: EI982_16170.
Chloroacetaldehyde <=> 2-Chloroethanol. 2-Chloroethanol + 2 Ferricytochrome c <=> Chloroacetaldehyde + 2 Ferrocytochrome c + 2 H+ (R05285, EC 1.1.2.8). Catalysed by alcohol dehydrogenase (cytochrome c): EI982_15415.
Chloroacetic acid <=> Glycolate. Chloroacetic acid + H2O <=> Glycolate + Hydrochloric acid (R05287, EC 3.8.1.2). Catalysed by 2-haloacid dehalogenase: EI982_05215, EI982_07490.
Cobalt-precorrin 3 <=> Cobalt-precorrin 4. Cobalt-precorrin 3 + S-Adenosyl-L-methionine <=> Cobalt-precorrin 4 + S-Adenosyl-L-homocysteine (R05809, EC 2.1.1.131). Catalysed by precorrin-3B C17-methyltransferase / cobalt-factor III methyltransferase: cobJ, EI982_05815.
L-Allothreonine <=> Glycine. L-Allothreonine <=> Glycine + Acetaldehyde (R06171, EC 4.1.2.48). Catalysed by threonine aldolase: EI982_13390.
(R,R)-Tartaric acid <=> 2-Hydroxy-3-oxosuccinate. (R,R)-Tartaric acid + NAD+ <=> 2-Hydroxy-3-oxosuccinate + NADH + H+ (R06180, EC 1.1.1.93). Catalysed by tartrate dehydrogenase/decarboxylase / D-malate dehydrogenase: EI982_09890.
(R)-Lipoate <=> Lipoyl-AMP. ATP + (R)-Lipoate <=> Diphosphate + Lipoyl-AMP (R07770, EC 6.3.1.20). Catalysed by lipoate---protein ligase: EI982_09695.
Propan-2-ol <=> Acetone. Propan-2-ol + NAD+ <=> Acetone + NADH + H+ (R10703, EC 1.1.1.-). Catalysed by NAD+-dependent secondary alcohol dehydrogenase Adh1: EI982_10035.
(S)-2-Aminobutanoate <=> 2-Oxobutanoate. (S)-2-Aminobutanoate + 2-Oxoglutarate <=> 2-Oxobutanoate + L-Glutamate (R10991, EC 2.6.1.42). Catalysed by branched-chain amino acid aminotransferase: EI982_07645, EI982_11215, EI982_15510.
(R)-Lipoate <=> Enzyme N6-(lipoyl)lysine. ATP + (R)-Lipoate + [Lipoyl-carrier protein]-L-lysine <=> Protein N6-(lipoyl)lysine + AMP + Diphosphate (R11143, EC 6.3.1.20). Catalysed by lipoate---protein ligase: EI982_09695.
(R)-Lipoate <=> Lipoylprotein. ATP + (R)-Lipoate + Glycine cleavage system H <=> Lipoylprotein + AMP + Diphosphate (R12433, EC 6.3.1.20). Catalysed by lipoate---protein ligase: EI982_09695.
Dihydrolipoate <=> Dihydrolipoyl-AMP. ATP + Dihydrolipoate <=> Dihydrolipoyl-AMP + Diphosphate (R12434). Catalysed by lipoate---protein ligase: EI982_09695.

## Other genes on the map
EI982_00475: hypothetical protein [K00404; EC 7.1.1.9]
EI982_01085: hypothetical protein [K00404; EC 7.1.1.9]
ahaH (EI982_11130): ATP synthase archaeal subunit H [K02107]
EI982_11160: ATP synthase subunit A [K02117; EC 7.1.2.2, 7.2.2.1]
EI982_11165: ATP synthase subunit B [K02118]
EI982_11150: V-type ATP synthase subunit C [K02119]
EI982_11180: V-type ATP synthase subunit D [K02120]
EI982_11145: V-type ATP synthase subunit E [K02121]
EI982_11155: V-type ATP synthase subunit F [K02122]
EI982_11135: V-type ATP synthase subunit I [K02123]
EI982_11140: F0F1 ATP synthase subunit C [K02124]
EI982_07470: cytochrome-c oxidase [K02274; EC 7.1.1.9]
coxB (EI982_06385): cytochrome c oxidase subunit II [K02275; EC 7.1.1.9]
EI982_08900: heme-copper oxidase subunit III [K02276; EC 7.1.1.9]
EI982_05015: halocyanin [K02638]
EI982_03430: 2Fe-2S iron-sulfur cluster binding domain-containing protein [K02639]
EI982_06170: 2Fe-2S iron-sulfur cluster binding domain-containing protein [K02639]
EI982_01600: NAD(P)/FAD-dependent oxidoreductase [K03885; EC 1.6.5.9]
EI982_06255: NADH dehydrogenase FAD-containing subunit [K03885; EC 1.6.5.9]
EI982_08120: glucose dehydrogenase [K22969; EC 1.1.1.47]

Name of this pathway: Metabolic pathways - Haloplanus rallus
KEGG pathway hra01100

## Modules complete in this genome
Valine/isoleucine biosynthesis, pyruvate => valine / 2-oxobutanoate => isoleucine (M00019)
Cysteine biosynthesis, serine => cysteine (M00021)
Tryptophan biosynthesis, chorismate => tryptophan (M00023)
C10-C20 isoprenoid biosynthesis, bacteria (M00364)
C10-C20 isoprenoid biosynthesis, archaea (M00365)
De novo purine biosynthesis, PRPP + glutamine => IMP (M00048)
Adenine ribonucleotide biosynthesis, IMP => ADP,ATP (M00049)
De novo pyrimidine biosynthesis, glutamine (+ PRPP) => UMP (M00051)
Pyrimidine ribonucleotide biosynthesis, UMP => UDP/UTP,CDP/CTP (M00052)
C1-unit interconversion, prokaryotes (M00140)
Succinate dehydrogenase, prokaryotes (M00149)
Citrate cycle, first carbon oxidation, oxaloacetate => 2-oxoglutarate (M00010)
Citrate cycle, second carbon oxidation, 2-oxoglutarate => oxaloacetate (M00011)
Glycolysis, core module involving three-carbon compounds (M00002)
PRPP biosynthesis, ribose-5P => PRPP (M00005)
Citrate cycle (TCA cycle, Krebs cycle) (M00009)
Proline biosynthesis, glutamate => proline (M00015)
Threonine biosynthesis, aspartate => homoserine => threonine (M00018)
F420 biosynthesis, archaea (M00378)
Propanoyl-CoA metabolism, propanoyl-CoA => succinyl-CoA (M00741)
Ornithine biosynthesis, mediated by LysW, glutamate => ornithine (M00763)
Cytochrome c oxidase, prokaryotes (M00155)
Glycine cleavage system (M00621)
Isoleucine biosynthesis, threonine => 2-oxobutanoate => isoleucine (M00570)
V/A-type ATPase, prokaryotes (M00159)
Leucine biosynthesis, 2-oxoisovalerate => 2-oxoisocaproate (M00432)
CAM (Crassulacean acid metabolism), dark (M00168)
Pyruvate oxidation, pyruvate => acetyl-CoA (M00307)
C5 isoprenoid biosynthesis, mevalonate pathway, archaea (M00849)
Arginine biosynthesis, ornithine => arginine (M00844)
Molybdenum cofactor biosynthesis, GTP => molybdenum cofactor (M00880)
Coenzyme A biosynthesis, archaea, 2-oxoisovalerate => 4-phosphopantoate => CoA (M00914)
Pyridoxal phosphate biosynthesis, R5P + glyceraldehyde-3P + glutamine => pyridoxal-P (M00916)
Bacterioruberin biosynthesis, archaea, lycopene => bacterioruberin (M01041)
UDP-ManNAcA biosynthesis, UDP-GlcNAc => UDP-ManNAcA (M01014)

## Related pathways
Glycolysis / Gluconeogenesis; Citrate cycle (TCA cycle); Pentose phosphate pathway; Pentose and glucuronate interconversions; Fructose and mannose metabolism; Galactose metabolism; Ascorbate and aldarate metabolism; Fatty acid biosynthesis; Fatty acid degradation; Steroid biosynthesis; Ubiquinone and other terpenoid-quinone biosynthesis; Oxidative phosphorylation; Arginine biosynthesis; Purine metabolism; Pyrimidine metabolism; Alanine, aspartate and glutamate metabolism; Glycine, serine and threonine metabolism; Monobactam biosynthesis; Cysteine and methionine metabolism; Valine, leucine and isoleucine degradation; Valine, leucine and isoleucine biosynthesis; Lysine biosynthesis; Lysine degradation; Arginine and proline metabolism; Carbapenem biosynthesis; Histidine metabolism; Tyrosine metabolism; Phenylalanine metabolism; Chlorocyclohexane and chlorobenzene degradation; Benzoate degradation; Fluorobenzoate degradation; Tryptophan metabolism; Phenylalanine, tyrosine and tryptophan biosynthesis; Novobiocin biosynthesis; beta-Alanine metabolism; Taurine and hypotaurine metabolism; Selenocompound metabolism; Cyanoamino acid metabolism; D-Amino acid metabolism; Glutathione metabolism; Starch and sucrose metabolism; Amino sugar and nucleotide sugar metabolism; Streptomycin biosynthesis; Polyketide sugar unit biosynthesis; Acarbose and validamycin biosynthesis; Exopolysaccharide biosynthesis; Teichoic acid biosynthesis; Glycerolipid metabolism; Inositol phosphate metabolism; Glycerophospholipid metabolism; Pyruvate metabolism; Toluene degradation; Chloroalkane and chloroalkene degradation; Aminobenzoate degradation; Glyoxylate and dicarboxylate metabolism; Nitrotoluene degradation; Propanoate metabolism; Styrene degradation; Butanoate metabolism; C5-Branched dibasic acid metabolism; One carbon pool by folate; Methane metabolism; Carbon fixation by Calvin cycle; Other carbon fixation pathways; Thiamine metabolism; Riboflavin metabolism; Vitamin B6 metabolism; Nicotinate and nicotinamide metabolism; Pantothenate and CoA biosynthesis; Biotin metabolism; Lipoic acid metabolism; Folate biosynthesis; Porphyrin metabolism; Terpenoid backbone biosynthesis; Carotenoid biosynthesis; Sesquiterpenoid and triterpenoid biosynthesis; Nitrogen metabolism; Sulfur metabolism; Biosynthesis of various plant secondary metabolites
